AGORA 1.03 Staphylococcus aureus subsp. aureus USA300_FPR3757: Unassigned
Organism: Staphylococcus aureus subsp. aureus USA300_FPR3757
7 reactions and 7 genes.

reaction | equation | compartment | EC | gene rule | PMID
Oxaloacetate Decarboxylase | proton + Oxaloacetate -> carbon dioxide + pyruvate | cytosol | 1.1.1.38, 1.1.1.40, 4.1.1.3 | g.1556.peg.2590 | -
Propanoate:CoA ligase (AMP-forming) irreversible | ATP + proton + propionate -> Propinol adenylate + Diphosphate | cytosol | - | g.1556.peg.124 | -
Propinol Adenylate:Coa Ligase (AMP-Forming) Ec:6.2.1.17 Ec:6.2.1.1 | Propinol adenylate + Coenzyme A <-> AMP + proton + Propanoyl-CoA | cytosol | - | g.1556.peg.124 | -
D-Glyceraldehyde:NAD+ Oxidoreductase Ec:1.2.1.3 | D-Glyceraldehyde + Water + Nicotinamide adenine dinucleotide <-> D-glycerate + 2 proton + Nicotinamide adenine dinucleotide - reduced | cytosol | - | g.1556.peg.1262 or g.1556.peg.1096 | -
ATP:(R)-Glycerate 3-Phosphotransferase Ec:2.7.1.31 | ATP + D-glycerate -> 3-Phospho-D-glycerate + ADP + proton | cytosol | - | g.1556.peg.2015 or g.1556.peg.1997 | -
Isocitrate:NADP+ Oxidoreductase (Decarboxylating) Ec:1.1.1.42 | Isocitrate + Nicotinamide adenine dinucleotide phosphate <-> oxalatosuccinate(3-) + proton + Nicotinamide adenine dinucleotide phosphate - reduced | cytosol | 1.1.1.42 | g.1556.peg.484 | -
Oxalosuccinate:NADP+ Oxidoreductase (Decarboxylating) Ec:1.1.1.42 | oxalatosuccinate(3-) + proton -> 2-Oxoglutarate + carbon dioxide | cytosol | 1.1.1.42 | g.1556.peg.484 | -

Genes: g.1556.peg.2590, g.1556.peg.484, g.1556.peg.124, g.1556.peg.2015, g.1556.peg.1997, g.1556.peg.1262, g.1556.peg.1096